One subsystem of BtaSBML2964 (kaist-sbml/BtaSBML2964), a genome-scale metabolic model of Homo sapiens: 150 reactions and 75 genes.

1. Benzpyrene, NADPH:oxygen oxidoreductase (RH-hydroxylating or -epoxidizing), EC 1.14.14.1
   benzo[a]pyrene + H+ + NADPH + O2 → benzo[a]pyrene-9,10-oxide + H2O + NADP+  (cytosol)
   Genes: CYP1B1 or CYP1A1 or CYP2C18 or CYP3A4

2. MAR06997
   benzo[a]pyrene-9,10-oxide → 9-hydroxybenzo[a]pyrene  (cytosol)

3. 9-hydroxybenzo[a]pyrene, NADPH:oxygen oxidoreductase (RH-hydroxylating or -epoxidizing), EC 1.14.14.1
   9-hydroxybenzo[a]pyrene + H+ + NADPH + O2 → 9-hydroxybenzo[a]pyrene-4,5-oxide + H2O + NADP+  (cytosol)
   Genes: CYP1B1 or CYP1A1 or CYP2C18 or CYP3A4

4. Microsomal Epoxide Hydrolase, EC 3.3.2.9
   benzo[a]pyrene-9,10-oxide + H2O → 2 H+ + Benzo[A]Pyrene-9,10-Diol  (cytosol)
   Genes: EPHX2

5. Benzpyrene,NADPH:oxygen oxidoreductase (RH-hydroxylating or -epoxidizing), EC 1.14.14.1
   benzo[a]pyrene + H+ + NADPH + O2 → benzo[a]pyrene-7,8-oxide + H2O + NADP+  (cytosol)
   Genes: CYP1B1 or CYP1A1 or CYP2C18 or CYP3A4

6. benzo[a]pyrene-7,8-oxide hydrolase, EC 3.3.2.9
   benzo[a]pyrene-7,8-oxide + H2O ⇌ benzo[a]pyrene-7,8-diol  (cytosol)
   Genes: EPHX1

7. 7,8-dihydro-7-hydroxy-8-S-glutathionyl-benzo[a]pyrene hydrolase, EC 2.5.1.18
   benzo[a]pyrene-7,8-diol + GSH + H+ → 7,8-dihydro-7-hydroxy-8-S-glutathionyl-benzo[a]pyrene + H2O  (cytosol)
   Genes: GSTO2 or GSTA1 or GSTM3 or GSTA4 or GSTT1 or GSTA2 or GSTO1 or GSTM1 or MGST1 or GSTA5 or GSTP1 or GSTA3 or MGST3 or MGST2 or GSTK1 or LOC615514

8. benzo[a]pyrene-7,8-diol, NADPH:oxygen oxidoreductase (RH-hydroxylating or -epoxidizing), EC 1.14.14.1
   benzo[a]pyrene-7,8-diol + H+ + NADPH + O2 → benzo[a]pyrene-7,8-dihydrodiol-9,10-oxide + H2O + NADP+  (cytosol)
   Genes: CYP1B1 or CYP1A1 or CYP2C18 or CYP3A4

9. benzpyrene,NADPH:oxygen oxidoreductase (RH-hydroxylating or -epoxidizing), EC 1.14.14.1
   benzo[a]pyrene + H+ + NADPH + O2 → benzo[a]pyrene-4,5-oxide + H2O + NADP+  (cytosol)
   Genes: CYP1B1 or CYP1A1 or CYP2C18 or CYP3A4

10. 4,5-dihydro-4-hydroxy-5-S-glutathionyl-benzo[a]pyrene glutathione-lyase (epoxide-forming), EC 2.5.1.18
   4,5-dihydro-4-hydroxy-5-S-glutathionyl-benzo[a]pyrene ⇌ benzo[a]pyrene-4,5-oxide + GSH + H+  (cytosol)
   Genes: GSTO2 or GSTA1 or GSTM3 or GSTA4 or GSTT1 or GSTA2 or GSTO1 or GSTM1 or MGST1 or GSTA5 or GSTP1 or GSTA3 or MGST3 or MGST2 or GSTK1 or LOC615514

11. Microsomal Epoxide Hydrolase, EC 3.3.2.9
   benzo[a]pyrene-4,5-oxide + H2O → 2 H+ + Benzo[A]Pyrene-4,5-Diol  (cytosol)
   Genes: EPHX2

12. (1R)-hydroxy-(2R)-glutathionyl-1,2-dihydronaphthalene glutathione-lyase (epoxide-forming), EC 2.5.1.18
   (1R,2S)-naphthalene 1,2-oxide + GSH → (1R)-hydroxy-(2R)-glutathionyl-1,2-dihydronaphthalene + H+  (cytosol)
   Genes: GSTO2 or GSTA1 or GSTM3 or GSTA4 or GSTT1 or GSTA2 or GSTO1 or GSTM1 or MGST1 or GSTA5 or GSTP1 or GSTA3 or MGST3 or MGST2 or GSTK1 or LOC615514

13. (1S)-hydroxy-(2S)-glutathionyl-1,2-dihydronaphthalene glutathione-lyase (epoxide-forming), EC 2.5.1.18
   (1S,2R)-naphthalene 1,2-oxide + GSH → (1S)-hydroxy-(2S)-glutathionyl-1,2-dihydronaphthalene + H+  (cytosol)
   Genes: GSTO2 or GSTA1 or GSTM3 or GSTA4 or GSTT1 or GSTA2 or GSTO1 or GSTM1 or MGST1 or GSTA5 or GSTP1 or GSTA3 or MGST3 or MGST2 or GSTK1 or LOC615514

14. glutathione-S-transferase, EC 2.5.1.18
   aflatoxin B1-exo-8,9-epoxide + GSH + H+ → aflatoxin B1-exo-8,9-epoxide-GSH  (cytosol)
   Genes: GSTO2 or GSTA1 or GSTM3 or GSTA4 or GSTT1 or GSTA2 or GSTO1 or GSTM1 or MGST1 or GSTA5 or GSTP1 or GSTA3 or MGST3 or MGST2 or GSTK1 or LOC615514

15. trichloroethene:glutathione S-(1,2-dichlorovinyl)transferase, EC 2.5.1.18
   GSH + trichloroethene → hydrochloride + S-(1,2-dichlorovinyl)glutathione  (cytosol)
   Genes: GSTO2 or GSTA1 or GSTM3 or GSTA4 or GSTT1 or GSTA2 or GSTO1 or GSTM1 or MGST1 or GSTA5 or GSTP1 or GSTA3 or MGST3 or MGST2 or GSTK1 or LOC615514

16. 3,4-dihydro-3-hydroxy-4-S-glutathionyl bromobenzene glutathione-lyase (epoxide-forming), EC 2.5.1.18
   bromobenzene-3,4-oxide + GSH + H+ → 3,4-dihydro-3-hydroxy-4-S-glutathionyl bromobenzene  (cytosol)
   Genes: GSTO2 or GSTA1 or GSTM3 or GSTA4 or GSTT1 or GSTA2 or GSTO1 or GSTM1 or MGST1 or GSTA5 or GSTP1 or GSTA3 or MGST3 or MGST2 or GSTK1 or LOC615514

17. 2,3-dihydro-2-S-glutathionyl-3-hydroxy bromobenzene glutathione-lyase (epoxide-forming), EC 2.5.1.18
   bromobenzene-2,3-oxide + GSH + H+ → 2,3-dihydro-2-S-glutathionyl-3-hydroxy bromobenzene  (cytosol)
   Genes: GSTO2 or GSTA1 or GSTM3 or GSTA4 or GSTT1 or GSTA2 or GSTO1 or GSTM1 or MGST1 or GSTA5 or GSTP1 or GSTA3 or MGST3 or MGST2 or GSTK1 or LOC615514

18. 1-nitro-5-hydroxy-6-glutathionyl-5,6-dihydronaphthalene glutathione-lyase (epoxide-forming), EC 2.5.1.18
   1-nitronaphthalene-5,6-oxide + GSH + H+ → 1-nitro-5-hydroxy-6-glutathionyl-5,6-dihydronaphthalene  (cytosol)
   Genes: GSTO2 or GSTA1 or GSTM3 or GSTA4 or GSTT1 or GSTA2 or GSTO1 or GSTM1 or MGST1 or GSTA5 or GSTP1 or GSTA3 or MGST3 or MGST2 or GSTK1 or LOC615514

19. 1-nitro-5-glutathionyl-6-hydroxy-5,6-dihydronaphthalene glutathione-lyase (epoxide-forming), EC 2.5.1.18
   1-nitronaphthalene-5,6-oxide + GSH + H+ → 1-nitro-5-glutathionyl-6-hydroxy-5,6-dihydronaphthalene  (cytosol)
   Genes: GSTO2 or GSTA1 or GSTM3 or GSTA4 or GSTT1 or GSTA2 or GSTO1 or GSTM1 or MGST1 or GSTA5 or GSTP1 or GSTA3 or MGST3 or MGST2 or GSTK1 or LOC615514

20. 1-nitro-7-hydroxy-8-glutathionyl-7,8-dihydronaphthalene glutathione-lyase (epoxide-forming), EC 2.5.1.18
   1-nitronaphthalene-7,8-oxide + GSH + H+ → 1-nitro-7-hydroxy-8-glutathionyl-7,8-dihydronaphthalene  (cytosol)
   Genes: GSTO2 or GSTA1 or GSTM3 or GSTA4 or GSTT1 or GSTA2 or GSTO1 or GSTM1 or MGST1 or GSTA5 or GSTP1 or GSTA3 or MGST3 or MGST2 or GSTK1 or LOC615514

21. 1-nitro-7-glutathionyl-8-hydroxy-7,8-dihydronaphthalene glutathione-lyase (epoxide-forming), EC 2.5.1.18
   1-nitronaphthalene-7,8-oxide + GSH + H+ → 1-nitro-7-glutathionyl-8-hydroxy-7,8-dihydronaphthalene  (cytosol)
   Genes: GSTO2 or GSTA1 or GSTM3 or GSTA4 or GSTT1 or GSTA2 or GSTO1 or GSTM1 or MGST1 or GSTA5 or GSTP1 or GSTA3 or MGST3 or MGST2 or GSTK1 or LOC615514

22. S-(2,2-dichloro-1-hydroxy)ethyl-glutathione 2,2-dichloroacetaldehyde-lyase (glutathione-forming), EC 2.5.1.18
   2,2-dichloroacetaldehyde + GSH + H+ → S-(2,2-dichloro-1-hydroxy)ethyl glutathione  (cytosol)
   Genes: GSTO2 or GSTA1 or GSTM3 or GSTA4 or GSTT1 or GSTA2 or GSTO1 or GSTM1 or MGST1 or GSTA5 or GSTP1 or GSTA3 or MGST3 or MGST2 or GSTK1 or LOC615514

23. 1,1-dichloroethylene-epoxide:glutathione S-(chloroepoxyethyl)transferase [2-(S-glutathionyl)acetyl-chloride-forming], EC 2.5.1.18
   1,1-dichloroethylene epoxide + GSH → 2-(S-glutathionyl)acetyl chloride + hydrochloride  (cytosol)
   Genes: GSTO2 or GSTA1 or GSTM3 or GSTA4 or GSTT1 or GSTA2 or GSTO1 or GSTM1 or MGST1 or GSTA5 or GSTP1 or GSTA3 or MGST3 or MGST2 or GSTK1 or LOC615514

24. 2-(S-glutathionyl)acetyl-chloride:glutathione 2-(S-glutathionyl)acetyltransferase, EC 2.5.1.18
   2-(S-glutathionyl)acetyl chloride + GSH → 2-(S-glutathionyl)acetyl glutathione + hydrochloride  (cytosol)
   Genes: GSTO2 or GSTA1 or GSTM3 or GSTA4 or GSTT1 or GSTA2 or GSTO1 or GSTM1 or MGST1 or GSTA5 or GSTP1 or GSTA3 or MGST3 or MGST2 or GSTK1 or LOC615514

25. MAR07095
   2-(S-glutathionyl)acetyl glutathione + H2O → 2-S-glutathionyl acetate + GSH  (cytosol)

26. chloroacetyl-chloride:glutathione S-chloroacetyltransferase, EC 2.5.1.18
   chloroacetyl chloride + GSH → hydrochloride + S-(2-chloroacetyl)glutathione  (cytosol)
   Genes: GSTO2 or GSTA1 or GSTM3 or GSTA4 or GSTT1 or GSTA2 or GSTO1 or GSTM1 or MGST1 or GSTA5 or GSTP1 or GSTA3 or MGST3 or MGST2 or GSTK1 or LOC615514

27. 2-bromoacetaldehyde:glutathione S-(formylmethyl)transferase, EC 2.5.1.18
   2-bromoacetaldehyde + GSH → 2 H+ + hydrobromic acid + S-(formylmethyl)glutathione  (cytosol)
   Genes: GSTO2 or GSTA1 or GSTM3 or GSTA4 or GSTT1 or GSTA2 or GSTO1 or GSTM1 or MGST1 or GSTA5 or GSTP1 or GSTA3 or MGST3 or MGST2 or GSTK1 or LOC615514

28. MAR07106
   3 H+ + S-(formylmethyl)glutathione → S-(2-hydroxyethyl)glutathione  (cytosol)

29. 1,2-dibromoethane:glutathione ethylenetransferase (episulfonium-forming)
   1,2-dibromoethane + GSH → glutathione episulfonium ion + 2 H+ + 2 hydrobromic acid  (cytosol)
   Genes: GSTO2 or GSTA1 or GSTM3 or GSTA4 or GSTT1 or GSTA2 or GSTO1 or GSTM1 or MGST1 or GSTA5 or GSTT2 or GSTP1 or GSTA3 or MGST3 or MGST2 or GSTK1 or LOC615514

30. MAR07104
   glutathione episulfonium ion + H2O → S-(2-hydroxyethyl)glutathione  (cytosol)

31. MAR07094
   2-(S-glutathionyl)acetyl chloride + H2O → 2-S-glutathionyl acetate + chloride + H+  (cytosol)

32. chloride:hydrogen-peroxide oxidoreductase (hypochlorite-forming), EC 1.11.1.7
   H2O + hypochlorite ⇌ chloride + H+ + H2O2  (cytosol)
   Genes: LPO or PRDX6 or PXDN
   Evidence: PMID 10753880

33. naphthalene, NADPH:oxygen oxidoreductase (RH-hydroxylating or -epoxidizing), EC 1.14.14.1
   H+ + NADPH + naphthalene + O2 → (1R,2S)-naphthalene 1,2-oxide + H2O + NADP+  (cytosol)
   Genes: CYP1B1 or CYP1A1 or CYP2C18 or CYP3A4

34. (1R,2S)-naphthalene 1,2-oxide hydrolase, EC 3.3.2.9
   (1R,2S)-naphthalene 1,2-oxide + H2O → 1,2-dihydronaphthalene-1,2-diol  (cytosol)
   Genes: EPHX1

35. 1,2-Dihydronaphthalene-1,2-diol dehydrogenase, EC 1.3.1.20
   1,2-dihydronaphthalene-1,2-diol + NADP+ → H+ + NADPH + naphthalene-1,2-diol  (cytosol)
   Genes: DHDH or AKR1C1 or AKR1C3 or AKR1C4

36. MAR07006
   naphthalene-1,2-diol → 1,2-naphthoquinone + 2 H+  (cytosol)

37. 1,2-Dihydronaphthalene-1,2-diol, NADPH:oxygen oxidoreductase (RH-hydroxylating or -epoxidizing)
   1,2-dihydronaphthalene-1,2-diol + H+ + NADPH + O2 → 1,2-dihydroxy-3,4-epoxy-1,2,3,4-tetrahydronaphthalene + H2O + NADP+  (cytosol)

38. MAR07008
   (1R,2S)-naphthalene 1,2-oxide → 1-naphthol  (cytosol)

39. MAR07009
   1-naphthol + H+ + NADPH + O2 → 1,4-dihydroxynaphthalene + H2O + NADP+  (cytosol)

40. MAR07010
   1,4-dihydroxynaphthalene → 1,4-naphthoquinone + 2 H+  (cytosol)

41. MAR07011
   (1R,2S)-naphthalene 1,2-oxide → 2-naphthol  (cytosol)

42. beta-Naphthol, NADPH:oxygen oxidoreductase (RH-hydroxylating or -epoxidizing)
   2-naphthol + H+ + NADPH + O2 → H2O + NADP+ + naphthalene-1,2-diol  (cytosol)

43. Naphthalene, NADPH:oxygen oxidoreductase (RH-hydroxylating or -epoxidizing), EC 1.14.14.1
   H+ + NADPH + naphthalene + O2 → (1S,2R)-naphthalene 1,2-oxide + H2O + NADP+  (cytosol)
   Genes: CYP1B1 or CYP1A1 or CYP2C18 or CYP3A4

44. (1S,2R)-naphthalene 1,2-oxide hydrolase, EC 3.3.2.9
   (1S,2R)-naphthalene 1,2-oxide + H2O → 1,2-dihydronaphthalene-1,2-diol  (cytosol)
   Genes: EPHX1

45. MAR07015
   (1S,2R)-naphthalene 1,2-oxide → 1-naphthol  (cytosol)

46. MAR07016
   (1S,2R)-naphthalene 1,2-oxide → 2-naphthol  (cytosol)

47. MAR07017, EC 1.14.14.1
   aflatoxin B1 + H+ + NADPH + O2 → aflatoxin Q1 + H2O + NADP+  (cytosol)
   Genes: CYP1B1 or CYP1A1 or CYP2C18 or CYP3A4

48. MAR07018, EC 1.14.14.1
   aflatoxin B1 + H+ + NADPH + O2 → aflatoxin M1 + H2O + NADP+  (cytosol)
   Genes: CYP1A2

49. MAR07019, EC 1.14.14.1
   aflatoxin M1 + H+ + NADPH + O2 ⇌ aflatoxin M1-8,9-epoxide + H2O + NADP+  (cytosol)
   Genes: CYP1B1 or CYP1A1 or CYP2C18 or CYP3A4

50. MAR07020, EC 1.14.14.1
   aflatoxin B1 + H+ + NADPH + O2 → aflatoxin B1-endo-8,9-epoxide + H2O + NADP+  (cytosol)
   Genes: CYP1A2

51. MAR07021, EC 1.14.14.1
   aflatoxin B1 + H+ + NADPH + O2 → aflatoxin B1-exo-8,9-epoxide + H2O + NADP+  (cytosol)
   Genes: CYP1B1 or CYP1A1 or CYP2C18 or CYP3A4

52. epoxide hydrolase, EC 3.3.2.9
   aflatoxin B1-exo-8,9-epoxide + H2O → aflatoxin B1 diol  (cytosol)
   Genes: EPHX1

53. MAR07024
   aflatoxin B1 diol → aflatoxin B1 dialdehyde + H+  (cytosol)

54. MAR07025, EC 1.1.1.11
   aflatoxin B1 dialdehyde + 2 H+ → 1,2,3,4-tetrahydro-alpha,7-dihydroxy-beta-(hydroxymethyl)-9-methoxy-3,4-dioxocyclopenta[c][1]benzopyran-6-propanal  (cytosol)
   Genes: AKR7A2

55. MAR07026, EC 1.1.1.11
   1,2,3,4-tetrahydro-alpha,7-dihydroxy-beta-(hydroxymethyl)-9-methoxy-3,4-dioxocyclopenta[c][1]benzopyran-6-propanal + 3 H+ → 6-[2,3-dihydroxy-1-(hydroxymethyl)propyl]-1,2-dihydro-7-hydroxy-9-methoxy-cyclopenta[c][1]benzopyran-3,4-dione  (cytosol)
   Genes: AKR7A2

56. MAR07027, EC 1.1.1.11
   aflatoxin B1 dialdehyde + 2 H+ → alpha-(1,2-dihydroxyethyl)-1,2,3,4-tetrahydro-7-hydroxy-9-methoxy-3,4-dioxocyclopenta[c][1]benzopyran-6-acetaldehyde  (cytosol)
   Genes: AKR7A2

57. MAR07028, EC 1.1.1.11
   alpha-(1,2-dihydroxyethyl)-1,2,3,4-tetrahydro-7-hydroxy-9-methoxy-3,4-dioxocyclopenta[c][1]benzopyran-6-acetaldehyde + 3 H+ → 6-[2,3-dihydroxy-1-(hydroxymethyl)propyl]-1,2-dihydro-7-hydroxy-9-methoxy-cyclopenta[c][1]benzopyran-3,4-dione  (cytosol)
   Genes: AKR7A2

58. trichloroethene, NADPH:oxygen oxidoreductase (RH-hydroxylating or -epoxidizing), EC 1.14.14.1
   H+ + NADPH + O2 + trichloroethene → H2O + NADP+ + TAG epoxide  (cytosol)
   Genes: CYP1B1 or CYP1A1 or CYP2C18 or CYP3A4

59. MAR07031
   TAG epoxide → dichloroacetyl chloride  (cytosol)

60. MAR07032
   dichloroacetyl chloride + 2 NADPH + O2 → chloride + dichloroacetate + H2O + 2 NADP+  (cytosol)

61. trichloroethene, NADPH:oxygen oxidoreductase (RH-hydroxylating or -epoxidizing), EC 1.14.14.1
   H+ + NADPH + O2 + trichloroethene → chloral + H2O + NADP+  (cytosol)
   Genes: CYP1B1 or CYP1A1 or CYP2C18 or CYP3A4

62. MAR07034
   chloral + H2O → chloral hydrate  (cytosol)

63. Chloral:NAD(P)+ oxidoreductase, EC 1.2.1.5
   chloral hydrate + NAD+ → 2 H+ + NADH + trichloroacetate  (cytosol)
   Genes: ALDH3B1 or ALDH3A1 or ALDH1A3

64. MAR07037
   NADPH + trichloroacetate → chloride + dichloroacetate + NADP+  (cytosol)

65. trichloroethanol:NAD+ oxidoreductase, EC 1.1.1.1
   chloral hydrate + H+ + NADH → H2O + NAD+ + trichloroethanol  (cytosol)
   Genes: ADH1C or ADH5 or ADH4 or ADH6 or ADHFE1 or ADH7

66. trichloroethanol, NADPH:oxygen oxidoreductase (RH-hydroxylating or -epoxidizing), EC 1.14.14.1
   H+ + 2 NADPH + 2 O2 + trichloroethanol → 3 H2O + 2 NADP+ + trichloroacetate  (cytosol)
   Genes: CYP1B1 or CYP1A1 or CYP2C18 or CYP3A4

67. UDP-glucuronate beta-D-glucuronosyltransferase, EC 2.4.1.17
   trichloroethanol + UDP-glucuronate → H+ + trichloroethanol glucuronide + UDP  (cytosol)
   Genes: (UGT1A6 and UGT1A1) or UGT2B10 or UGT2A1 or UGT2B4 or UGT3A2 or MGC152010 or LOC781988

68. bromobenzene, NADPH:oxygen oxidoreductase (RH-hydroxylating or -epoxidizing), EC 1.14.14.1
   bromobenzene + H+ + NADPH + O2 → bromobenzene-3,4-oxide + H2O + NADP+  (cytosol)
   Genes: CYP1B1 or CYP1A1 or CYP2C18 or CYP3A4

69. bromobenzene-3,4-oxide hydrolase, EC 3.3.2.9
   bromobenzene-3,4-oxide + H2O → bromobenzene-3,4-dihydrodiol  (cytosol)
   Genes: EPHX1

70. MAR07047
   bromobenzene-3,4-dihydrodiol → 4-bromocatechol + 2 H+  (cytosol)

71. MAR07046
   4-bromocatechol → 4-bromo-3,5-cyclohexadiene-1,2-dione + 2 H+  (cytosol)

72. MAR07043
   bromobenzene-3,4-oxide → 4-bromophenol  (cytosol)

73. 4-bromophenol, NADPH:oxygen oxidoreductase (RH-hydroxylating or -epoxidizing), EC 1.14.14.1
   4-bromophenol + H+ + NADPH + O2 → 4-bromophenol-2,3-epoxide + H2O + NADP+  (cytosol)
   Genes: CYP2E1

74. MAR07045
   4-bromophenol-2,3-epoxide → 4-bromocatechol  (cytosol)

75. bromobenzene, NADPH:oxygen oxidoreductase (RH-hydroxylating or -epoxidizing), EC 1.14.14.1
   bromobenzene + H+ + NADPH + O2 ⇌ bromobenzene-2,3-oxide + H2O + NADP+  (cytosol)
   Genes: CYP1B1 or CYP1A1 or CYP2C18 or CYP3A4

76. MAR07049
   2-bromophenol ⇌ bromobenzene-2,3-oxide  (cytosol)

77. bromobenzene-2,3-oxide hydrolase, EC 3.3.2.9
   bromobenzene-2,3-oxide + H2O → bromobenzene-2,3-dihydrodiol  (cytosol)
   Genes: EPHX1

78. MAR07052, EC 1.14.14.1
   7,12-dimethylbenz[a]anthracene + H+ + NADPH + O2 → 1a,11b-dihydro-4,9-dimethylbenz[a]anthra[3,4-b]oxirene + H2O + NADP+  (cytosol)
   Genes: CYP1B1

79. microsomal epoxide hydrolase, EC 3.3.2.9
   1a,11b-dihydro-4,9-dimethylbenz[a]anthra[3,4-b]oxirene + H2O → trans-3,4-dihydro-3,4-dihydroxy-7,12-dimethylbenz[a]anthracene  (cytosol)
   Genes: EPHX1

80. MAR07056, EC 1.14.14.1
   H+ + NADPH + O2 + trans-3,4-dihydro-3,4-dihydroxy-7,12-dimethylbenz[a]anthracene → (1aalpha,2beta,3alpha,11calpha)-1a,2,3,11c-tetrahydro-6,11-dimethylbenzo[6,7]phenanthro[3,4-b]oxirene-2,3-diol + H2O + NADP+  (cytosol)
   Genes: CYP1B1 or CYP1A1 or CYP2C18 or CYP3A4

81. MAR07053, EC 1.14.14.1
   7,12-dimethylbenz[a]anthracene + H+ + NADPH + O2 → 7-hydroxymethyl-12-methylbenz[a]anthracene + H2O + NADP+  (cytosol)
   Genes: CYP1B1 or CYP1A1 or CYP2C18 or CYP3A4

82. 3'-phosphoadenylyl-sulfate:7-hydroxymethyl-12-methylbenz[a]anthracene sulfotransferase, EC 2.8.2.14
   7-hydroxymethyl-12-methylbenz[a]anthracene + PAPS → 7-hydroxymethyl-12-methylbenz[a]anthracene sulfate + PAP  (cytosol)
   Genes: SULT2A1 or SULT2A1

83. MAR07054, EC 1.14.14.1
   7,12-dimethylbenz[a]anthracene + H+ + NADPH + O2 → 7,12-dimethylbenz[a]anthracene 5,6-oxide + H2O + NADP+  (cytosol)
   Genes: CYP1B1 or CYP1A1 or CYP2C18 or CYP3A4

84. microsomal epoxide hydrolase, EC 3.3.2.9
   7,12-dimethylbenz[a]anthracene 5,6-oxide + H2O → trans-5,6-dihydro-5,6-dihydroxy-7,12-dimethylbenz[a]anthracene  (cytosol)
   Genes: EPHX1

85. carbonyl reductase, EC 1.1.1.146, 1.1.1.184, 1.3.1.20
   4-(n-nitrosomethylamino)-1-(3-pyridyl)-1-butanone + H+ + NADPH → 4-(methylnitrosamino)-1-(3-pyridyl)-1-butanol + NADP+  (cytosol)
   Genes: DHDH or HSD11B1 or CBR1 or CBR3 or AKR1C1 or AKR1C3 or AKR1C4 or MGC127133

86. MAR07063
   4-(methylnitrosamino)-1-(3-pyridyl)-1-butanol + H+ + NADPH + O2 → 1-(methylnitrosoamino)-4-(3-pyridinyl)-1,4-butanediol + H2O + NADP+  (cytosol)
   Genes: CYP2A13

87. MAR07073
   1-(methylnitrosoamino)-4-(3-pyridinyl)-1,4-butanediol → 5-(3-pyridyl)-2-hydroxytetrahydrofuran + N-nitrosomethanamine  (cytosol)

88. MAR07074
   5-(3-pyridyl)-2-hydroxytetrahydrofuran + NADPH + O2 → gamma-hydroxy-3-pyridinebutanoate + H2O + NADP+  (cytosol)

89. MAR07064
   4-(methylnitrosamino)-1-(3-pyridyl)-1-butanol + H+ + NADPH + O2 → alpha-[3-[(hydroxymethyl)nitrosoamino]propyl]-3-pyridinemethanol + H2O + NADP+  (cytosol)
   Genes: CYP2A13

90. MAR07077
   alpha-[3-[(hydroxymethyl)nitrosoamino]propyl]-3-pyridinemethanol → alpha-[3-(nitrosoamino)propyl]-3-pyridinemethanol + formaldehyde  (cytosol)

91. MAR07075
   alpha-[3-(nitrosoamino)propyl]-3-pyridinemethanol → 1-(3-pyridinyl)-1,4-butanediol + nitrogen  (cytosol)

92. MAR07076
   1-(3-pyridinyl)-1,4-butanediol + NADPH + O2 → gamma-hydroxy-3-pyridinebutanoate + 2 H+ + H2O + NADP+  (cytosol)

93. MAR07065, EC 2.4.1.17
   4-(methylnitrosamino)-1-(3-pyridyl)-1-butanol + UDP-glucuronate → 4-(methylnitrosamino)-1-(3-pyridyl)-1-butanol glucuronide + UDP  (cytosol)
   Genes: (UGT1A6 and UGT1A1) or UGT2B10 or UGT2A1 or UGT2B4 or UGT3A2 or MGC152010 or LOC781988

94. MAR07066, EC 2.4.1.17
   4-(methylnitrosamino)-1-(3-pyridyl)-1-butanol + UDP-glucuronate → NNAL-N-glucuronide + UDP  (cytosol)
   Genes: (UGT1A6 and UGT1A1) or UGT2B10 or UGT2A1 or UGT2B4 or UGT3A2 or MGC152010 or LOC781988

95. MAR07067
   4-(methylnitrosamino)-1-(3-pyridyl)-1-butanol + H+ + NADPH + O2 → 4-(methylnitrosamino)-1-(3-pyridyl-N-oxide)-1-butanol + H2O + NADP+  (cytosol)

96. MAR07060, EC 1.14.14.1
   4-(n-nitrosomethylamino)-1-(3-pyridyl)-1-butanone + H+ + NADPH + O2 → 4-[(hydroxymethyl)nitrosoamino]-1-(3-pyridinyl)-1-butanone + H2O + NADP+  (cytosol)
   Genes: CYP1B1 or CYP1A1 or CYP2C18 or CYP3A4

97. MAR07068
   4-[(hydroxymethyl)nitrosoamino]-1-(3-pyridinyl)-1-butanone → 4-(nitrosoamino)-1-(3-pyridinyl)-1-butanone + formaldehyde  (cytosol)

98. MAR07069
   4-(nitrosoamino)-1-(3-pyridinyl)-1-butanone → 4-hydroxy-1-(3-pyridinyl)-1-butanone + nitrogen  (cytosol)

99. MAR07070
   4-hydroxy-1-(3-pyridinyl)-1-butanone + NADPH + O2 → 3-succinoylpyridine + H+ + H2O + NADP+  (cytosol)

100. MAR07061, EC 1.14.14.1
   4-(n-nitrosomethylamino)-1-(3-pyridyl)-1-butanone + H+ + NADPH + O2 → 4-hydroxy-4-(methylnitrosoamino)-1-(3-pyridinyl)-1-butanone + H2O + NADP+  (cytosol)
   Genes: CYP2E1 or CYP2A13 or CYP2D6

101. MAR07071
   4-hydroxy-4-(methylnitrosoamino)-1-(3-pyridinyl)-1-butanone → 4-oxo-1-(3-pyridyl)-1-butanone + N-nitrosomethanamine  (cytosol)

102. MAR07072
   4-oxo-1-(3-pyridyl)-1-butanone + H+ + NADPH + O2 → 3-succinoylpyridine + H2O + NADP+  (cytosol)

103. MAR07062
   4-(n-nitrosomethylamino)-1-(3-pyridyl)-1-butanone + H+ + NADPH + O2 → 4-(methylnitrosamino)-1-(1-oxido-3-pyridinyl)-1-butanone + H2O + NADP+  (cytosol)

104. 1-nitronaphthalene, NADPH:oxygen oxidoreductase (RH-hydroxylating or -epoxidizing), EC 1.14.14.1
   1-nitronaphthalene + 2 H+ + NADPH + O2 → 1-nitronaphthalene-5,6-oxide + H2O + NADP+  (cytosol)
   Genes: CYP1B1 or CYP1A1 or CYP2C18 or CYP3A4

105. 1-nitronaphthalene-5,6-oxide hydrolase, EC 3.3.2.9
   1-nitronaphthalene-5,6-oxide + H2O → 1-nitro-5,6-dihydroxy-dihydronaphthalene  (cytosol)
   Genes: EPHX1

106. 1-nitronaphthalene, NADPH:oxygen oxidoreductase (RH-hydroxylating or -epoxidizing), EC 1.14.14.1
   1-nitronaphthalene + 2 H+ + NADPH + O2 → 1-nitronaphthalene-7,8-oxide + H2O + NADP+  (cytosol)
   Genes: CYP1B1 or CYP1A1 or CYP2C18 or CYP3A4

107. MAR07085
   1-nitronaphthalene + 3 H+ → 1-nitrosonaphthalene + H2O  (cytosol)

108. MAR07086
   1-nitrosonaphthalene + 2 H+ → N-hydroxy-1-aminonaphthalene  (cytosol)

109. MAR07087
   2 H+ + N-hydroxy-1-aminonaphthalene → 1-naphthylamine + H2O  (cytosol)

110. 1,1-dichloroethylene, NADPH:oxygen oxidoreductase (RH-hydroxylating or -epoxidizing), EC 1.14.14.1
   1,1-dichloroethylene + H+ + NADPH + O2 → 2,2-dichloroacetaldehyde + H2O + NADP+  (cytosol)
   Genes: CYP1B1 or CYP1A1 or CYP2C18 or CYP3A4

111. MAR07090
   2,2-dichloroacetaldehyde + H2O → 2,2-dichloro-1,1-ethanediol  (cytosol)

112. 1,1-dichloroethylene, NADPH:oxygen oxidoreductase (RH-hydroxylating or -epoxidizing), EC 1.14.14.1
   1,1-dichloroethylene + H+ + NADPH + O2 → 1,1-dichloroethylene epoxide + H2O + NADP+  (cytosol)
   Genes: CYP1B1 or CYP1A1 or CYP2C18 or CYP3A4

113. 1,1-dichloroethylene, NADPH:oxygen oxidoreductase (RH-hydroxylating or -epoxidizing), EC 1.14.14.1
   1,1-dichloroethylene + H+ + NADPH + O2 → chloroacetyl chloride + H2O + NADP+  (cytosol)
   Genes: CYP1B1 or CYP1A1 or CYP2C18 or CYP3A4

114. MAR07098
   chloroacetyl chloride + H2O → chloride + chloroacetic acid + 2 H+  (cytosol)

115. 1,2-dibromoethane,NADPH:oxygen oxidoreductase (RH-hydroxylating or -epoxidizing), EC 1.14.14.1
   1,2-dibromoethane + NADPH + O2 → 2-bromoacetaldehyde + H2O + hydrobromic acid + NADP+  (cytosol)
   Genes: CYP2E1

116. MAR07688, EC 2.8.2.1
   PAPS + PNP → 4-nitrophenyl-sulfate + H+ + PAP  (cytosol)
   Genes: SULT1A1

117. MAR08034, EC 1.14.13.-
   H+ + NADPH + O2 + PNP → 4-nitrocatechol + H2O + NADP+  (cytosol)
   Genes: CYP2E1

118. MAR08036, EC 1.14.15.3
   H+ + lauric acid + NADPH + O2 → 12-hydroxydodecanoic acid + H2O + NADP+  (cytosol)
   Genes: CYP4A22

119. MAR08037, EC 1.14.15.3
   H+ + myristic acid + NADPH + O2 → 14-hydroxytetradecanoic acid + H2O + NADP+  (cytosol)
   Genes: CYP4A22

120. Hexadecanoic acid:fatty acid omega-hydroxylase, EC 1.14.15.3
   H+ + NADPH + O2 + palmitate → 16-hydroxyhexadecanoic acid + H2O + NADP+  (cytosol)
   Genes: CYP4A22

121. MAR08040, EC 1.14.14.1
   coumarin + H+ + NADPH + O2 → H2O + NADP+ + umbelliferone  (cytosol)
   Genes: CYP2A13

122. MAR08043, EC 1.14.14.1
   antipyrine + H+ + NADPH + 0.5 O2 → edaravone + methanol + NADP+  (cytosol)
   Genes: CYP2C18

123. MAR08055, EC 1.14.13.32
   H+ + NADPH + nifedipine + O2 → H2O + hydroxy-nifedipine + NADP+  (cytosol)
   Genes: CYP3A4

124. MAR06536, EC 1.11.1.7
   H+ + hypochlorite + nitrite ⇌ H2O + nitryl-chloride  (cytosol)
   Genes: LPO or PRDX6 or PXDN
   Evidence: PMID 9450756

125. 4-nitrophenyl phosphate phosphohydrolase, EC 3.1.3.1, 3.1.3.2, 3.1.3.41
   4-nitrophenyl-phosphate + H2O → Pi + PNP  (extracellular)
   Genes: ACP2 or ACP3 or PXYLP1 or ALDH3B1 or ACP4 or ACP5 or ALDH1A3 or ALPL or ACP6 or ACP1 or ALPI
   Evidence: PMID 11797369, 1730777, 388794

126. Unspecific Monooxygenase, EC 1.14.14.1
   benzo[a]pyrene + H+ + NADPH + O2 → H2O + NADP+ + Benzo[A]Pyrene-2,3-Oxide  (cytosol)

127. Microsomal Epoxide Hydrolase, EC 3.3.2.9
   H2O + Benzo[A]Pyrene-2,3-Oxide → Benzo[A]Pyrene-2,3-Diol  (cytosol)
   Genes: EPHX2

128. Unspecific Monooxygenase, EC 1.14.14.1
   H+ + NADPH + O2 + benzo[a]pyrene → H2O + NADP+ + Benzo[A]Pyrene-2,3-Oxide  (endoplasmic reticulum)
   Genes: CYP1B1 or CYP2F1 or CYP2E1 or CYP2A13 or CYP19A1 or CYP4B1 or CYP1A1 or CYP1A2 or CYP2S1 or CYP2B6 or CYP2D6 or CYP2C18 or CYP2J2 or CYP3A4 or CYP4X1

129. Microsomal Epoxide Hydrolase, EC 3.3.2.9
   H2O + Benzo[A]Pyrene-2,3-Oxide → Benzo[A]Pyrene-2,3-Diol  (endoplasmic reticulum)
   Genes: EPHX1

130. Microsomal Epoxide Hydrolase, EC 3.3.2.9
   H2O + Benzo[A]Pyrene-2,3-Oxide → Benzo[A]Pyrene-2,3-Diol  (peroxisome)
   Genes: EPHX2

131. Microsomal Epoxide Hydrolase, EC 3.3.2.9
   H2O + benzo[a]pyrene-4,5-oxide → 2 H+ + Benzo[A]Pyrene-4,5-Diol  (endoplasmic reticulum)
   Genes: EPHX1

132. Microsomal Epoxide Hydrolase, EC 3.3.2.9
   H2O + benzo[a]pyrene-4,5-oxide → 2 H+ + Benzo[A]Pyrene-4,5-Diol  (peroxisome)
   Genes: EPHX2

133. Microsomal Epoxide Hydrolase, EC 3.3.2.9
   H2O + benzo[a]pyrene-9,10-oxide → 2 H+ + Benzo[A]Pyrene-9,10-Diol  (endoplasmic reticulum)
   Genes: EPHX1

134. Microsomal Epoxide Hydrolase, EC 3.3.2.9
   H2O + benzo[a]pyrene-9,10-oxide → 2 H+ + Benzo[A]Pyrene-9,10-Diol  (peroxisome)
   Genes: EPHX2

135. Unspecific Monooxygenase, EC 1.14.14.1
   7,12-dimethylbenz[a]anthracene + H+ + NADPH + O2 → H2O + NADP+ + 7,12-Dimethylbenz[A]Anthracene-3,4-Oxide  (cytosol)

136. Microsomal Epoxide Hydrolase, EC 3.3.2.9
   H2O + 7,12-Dimethylbenz[A]Anthracene-3,4-Oxide → 7,12-Dimethylbenz[A]Anthracene-3,4-Diol  (cytosol)
   Genes: EPHX2

137. Unspecific Monooxygenase, EC 1.14.14.1
   H+ + NADPH + O2 + 7,12-Dimethylbenz[A]Anthracene-3,4-Diol → H2O + NADP+ + 7,12-Dimethylbenz[A]Anthracene-3,4-Diol-1,2-Epoxide  (cytosol)

138. Unspecific Monooxygenase, EC 1.14.14.1
   H+ + NADPH + O2 + 7,12-dimethylbenz[a]anthracene → H2O + NADP+ + 7,12-Dimethylbenz[A]Anthracene-3,4-Oxide  (endoplasmic reticulum)
   Genes: CYP1B1 or CYP2F1 or CYP2E1 or CYP2A13 or CYP19A1 or CYP4B1 or CYP1A1 or CYP1A2 or CYP2S1 or CYP2B6 or CYP2D6 or CYP2C18 or CYP2J2 or CYP3A4 or CYP4X1

139. Microsomal Epoxide Hydrolase, EC 3.3.2.9
   H2O + 7,12-Dimethylbenz[A]Anthracene-3,4-Oxide → 7,12-Dimethylbenz[A]Anthracene-3,4-Diol  (endoplasmic reticulum)
   Genes: EPHX1

140. Unspecific Monooxygenase, EC 1.14.14.1
   H+ + NADPH + O2 + 7,12-Dimethylbenz[A]Anthracene-3,4-Diol → H2O + NADP+ + 7,12-Dimethylbenz[A]Anthracene-3,4-Diol-1,2-Epoxide  (endoplasmic reticulum)
   Genes: CYP1B1 or CYP2F1 or CYP2E1 or CYP2A13 or CYP19A1 or CYP4B1 or CYP1A1 or CYP1A2 or CYP2S1 or CYP2B6 or CYP2D6 or CYP2C18 or CYP2J2 or CYP3A4 or CYP4X1

141. Microsomal Epoxide Hydrolase, EC 3.3.2.9
   H2O + 7,12-Dimethylbenz[A]Anthracene-3,4-Oxide → 7,12-Dimethylbenz[A]Anthracene-3,4-Diol  (peroxisome)
   Genes: EPHX2

142. Unspecific Monooxygenase, EC 1.14.14.1
   H+ + NADPH + O2 + Dibenzo[A,L]Pyrene → H2O + NADP+ + Dibenzo[A,L]Pyrene-11,12-Epoxide  (cytosol)

143. Microsomal Epoxide Hydrolase, EC 3.3.2.9
   H2O + Dibenzo[A,L]Pyrene-11,12-Epoxide → Dibenzo[A,L]Pyrene-11,12-Diol  (cytosol)
   Genes: EPHX2

144. Unspecific Monooxygenase, EC 1.14.14.1
   NADPH + O2 + Dibenzo[A,L]Pyrene-11,12-Diol → H+ + H2O + NADP+ + Dibenzo[A,L]Pyrene-11,12-Diol-13,14-Epoxide  (cytosol)

145. Unspecific Monooxygenase, EC 1.14.14.1
   H+ + NADPH + O2 + Dibenzo[A,L]Pyrene → H2O + NADP+ + Dibenzo[A,L]Pyrene-11,12-Epoxide  (endoplasmic reticulum)
   Genes: CYP1B1 or CYP2F1 or CYP2E1 or CYP2A13 or CYP19A1 or CYP4B1 or CYP1A1 or CYP1A2 or CYP2S1 or CYP2B6 or CYP2D6 or CYP2C18 or CYP2J2 or CYP3A4 or CYP4X1

146. Microsomal Epoxide Hydrolase, EC 3.3.2.9
   H2O + Dibenzo[A,L]Pyrene-11,12-Epoxide → Dibenzo[A,L]Pyrene-11,12-Diol  (endoplasmic reticulum)
   Genes: EPHX1

147. Unspecific Monooxygenase, EC 1.14.14.1
   NADPH + O2 + Dibenzo[A,L]Pyrene-11,12-Diol → H+ + H2O + NADP+ + Dibenzo[A,L]Pyrene-11,12-Diol-13,14-Epoxide  (endoplasmic reticulum)
   Genes: CYP1B1 or CYP2F1 or CYP2E1 or CYP2A13 or CYP19A1 or CYP4B1 or CYP1A1 or CYP1A2 or CYP2S1 or CYP2B6 or CYP2D6 or CYP2C18 or CYP2J2 or CYP3A4 or CYP4X1

148. Microsomal Epoxide Hydrolase, EC 3.3.2.9
   H2O + Dibenzo[A,L]Pyrene-11,12-Epoxide → Dibenzo[A,L]Pyrene-11,12-Diol  (peroxisome)
   Genes: EPHX2

Boundary reactions, extracellular, both ways: lovastatin-hydroxyacid form; pitavastatin-M13.

Genes: CYP1B1, CYP1A1, CYP2C18, CYP3A4, GSTO2, GSTA1, GSTM3, GSTA4, GSTT1, GSTA2, GSTO1, GSTM1, MGST1, GSTA5, GSTP1, GSTA3, MGST3, MGST2, GSTK1, LOC615514, EPHX1, DHDH, AKR1C1, AKR1C3, AKR1C4, CYP1A2, AKR7A2, ALDH3B1, ALDH3A1, ALDH1A3, ADH1C, ADH5, ADH4, ADH6, ADHFE1, ADH7, UGT1A6, UGT1A1, UGT2B10, UGT2A1, UGT2B4, UGT3A2, MGC152010, LOC781988, CYP2E1, SULT2A1, HSD11B1, CBR1, CBR3, MGC127133, CYP2A13, CYP2D6, GSTT2, SULT1A1, CYP4A22, LPO, PRDX6, PXDN, ACP2, ACP3, PXYLP1, ACP4, ACP5, ALPL, ACP6, ACP1, ALPI, CYP2F1, CYP19A1, CYP4B1, CYP2S1, CYP2B6, CYP2J2, CYP4X1, EPHX2

Subsystem: Xenobiotics metabolism